Organism: Bos taurus
Category: Metabolic

Summary:
A triglyceride (TG, triacylglycerol, TAG, or triacylglyceride) is an ester derived from glycerol and three fatty acids. Triglycerides are the main constituents of body fat in humans and other animals, as well as vegetable fat. They are also present in the blood to enable the bidirectional transference of adipose fat and blood glucose from the liver, and are a major component of human skin oils (Wikipedia). De novo biosynthesis of triglycerides is also known as the phosphatidic acid pathway, and it is mainly associated with the liver and adipose tissue. All membrane-localized enzymes are coloured dark green in the image. First, dihydroxyacetone phosphate (or glycerone phosphate) from glycolysis is used by the cytosolic enzyme glycerol-3-phosphate dehydrogenase [NAD(+)] to synthesize sn-glycerol 3-phosphate. Second, the mitochondrial outer membrane enzyme glycerol-3-phosphate acyltransferase esterifies an acyl-group to the sn-1 position of sn-glycerol 3-phosphate to form 1-acyl-sn-glycerol 3-phosphate (lysophosphatidic acid or LPA). The next three steps are localized to the endoplasmic reticulum membrane. The enzyme 1-acyl-sn-glycerol-3-phosphate acyltransferase converts LPA into phosphatidic acid (1,2-diacyl-sn-glycerol 3-phosphate) by esterifying an acyl-group to the sn-2 position of the glycerol backbone. Next, magnesium-dependent phosphatidate phosphatase catalyzes the conversion of phosphatidic acid into diacylglycerol. Last, the enzyme diacylglycerol O-acyltransferase synthesizes triacylglycerol from diacylglycerol and a fatty acyl-CoA.

Proteins:
Glycerol-3-phosphate dehydrogenase [NAD(+)], cytoplasmic (GPD1, Q5EA88); Dihydroxyacetone phosphate acyltransferase (GNPAT, A4IF87); Lipin 1 (LPIN1, E1BPE8); Diacylglycerol O-acyltransferase 1 (DGAT1, Q8MK44); 1-acyl-sn-glycerol-3-phosphate acyltransferase alpha (AGPAT1, Q95JH2)

Metabolites:
Coenzyme A; DG(16:0/16:0/0:0); Dihydroxyacetone phosphate; Docosadienoyl-CoA; Glycerol 3-phosphate; Hydrogen Ion; LPA(16:0/0:0); NAD; NADH; PA(16:0/16:0); Palmityl-CoA; Phosphate; TG(16:0/16:0/22:2(13Z,16Z)); Water

Reactions:
1. NADH + Dihydroxyacetone phosphate + Hydrogen Ion => NAD + Glycerol 3-phosphate; enzyme: Glycerol-3-phosphate dehydrogenase [NAD(+)], cytoplasmic (GPD1)
2. Palmityl-CoA + Glycerol 3-phosphate => Coenzyme A + LPA(16:0/0:0); enzyme: Dihydroxyacetone phosphate acyltransferase (GNPAT)
3. Transport: LPA(16:0/0:0) [Mitochondrial Outer Membrane] => LPA(16:0/0:0) [Endoplasmic Reticulum Membrane]
4. Palmityl-CoA + LPA(16:0/0:0) => Coenzyme A + PA(16:0/16:0); enzyme: 1-acyl-sn-glycerol-3-phosphate acyltransferase alpha (AGPAT1)
5. Water + PA(16:0/16:0) => DG(16:0/16:0/0:0) + Phosphate; enzyme: Lipin 1 (LPIN1)
6. Docosadienoyl-CoA + DG(16:0/16:0/0:0) => TG(16:0/16:0/22:2(13Z,16Z)) + Coenzyme A; enzyme: Diacylglycerol O-acyltransferase 1 (DGAT1)

Linked pathways:
Glycolysis via Dihydroxyacetone phosphate

Pathway: De Novo Triacylglycerol Biosynthesis TG(16:0/16:0/22:2(13Z,16Z)) (SMP0073890, PW074906)